Path2Models BMID000000142729: Naphthalene degradation
Organism: Mycobacterium canettii CIPT 140070008
2 reactions and 3 genes.
The model assigns no subsystems; reactions are grouped by the KEGG pathway of their KEGG reaction, so a group may be only a fragment of its pathway. Arrows are two-way because the pipeline did not curate directions.

reaction | equation | compartment | EC | gene rule | PMID
1-hydroxymethylnaphthalene:NAD+ oxidoreductase | H(+) + NADH(2-) + 1-naphthaldehyde <=> (1-naphthyl)methanol + NAD(+) | intracellular | 1.1.1.1 | BN43_20196 or BN43_31002 or BN43_60078 | -
(2-naphthyl)methanol:NAD+ oxidoreductase | H(+) + NADH(2-) + 2-naphthaldehyde <=> (2-naphthyl)methanol + NAD(+) | intracellular | 1.1.1.1, 1.1.1.90 | BN43_20196 or BN43_31002 or BN43_60078 | -